Phenylalanine, tyrosine and tryptophan biosynthesis in [Firmicutes] bacterium CAG:313 (metagenomic species pangenome msp_0821)
Subsystem of Gut microbiome atlas model msp_0821, a genome-scale metabolic model of [Firmicutes] bacterium CAG:313 (metagenomic species pangenome msp_0821). It holds 17 reactions.
The model file names no subsystems; reactions are grouped by the subsystem or pathway that their identifiers have in BiGG, VMH, KEGG or MetaCyc, so a group may be only a fragment of its pathway.

- L-Serine + indol → H2O + L-Tryptophan in the cytosol. L-Serine hydro-lyase (adding indoleglycerol-phosphate) (EC 4.2.1.20), no gene assigned.
- H+ + Pretyrosine → H2O + CO2 + L-Phenylalanine in the cytosol. L-Arogenate hydro-lyase (decarboxylating) (EC 4.2.1.51, 4.2.1.91), no gene assigned.
- Oxaloacetate + Pretyrosine ⇌ L-Aspartate + Prephenate in the cytosol. L-Aspartate:2-oxoglutarate aminotransferase (EC 2.6.1.57, 2.6.1.78), no gene assigned.
- H+ + Prephenate → H2O + CO2 + Phenylpyruvate in the cytosol. Prephenate hydro-lyase (decarboxylating) (EC 4.2.1.51, 4.2.1.91), no gene assigned.
- NAD + Prephenate → NADH + CO2 + p-hydroxyphenylpyruvate in the cytosol. Prephenate:NAD+ oxidoreductase(decarboxylating) (EC 1.3.1.12, 1.3.1.43, 1.3.1.52), no gene assigned.
- H2O + Phosphoenolpyruvate + D-Erythrose4-phosphate → Phosphate + H+ + DAHP in the cytosol. Phosphoenolpyruvate:D-erythrose-4-phosphate (EC 2.5.1.54, 4.1.2.15), no gene assigned.
- DAHP → Phosphate + H+ + 5-Dehydroquinate in the cytosol. 2-Dehydro-3-deoxy-D-arabino-heptonate 7-phosphate phosphate-lyase (EC 4.2.3.4, 4.6.1.3), no gene assigned.
- 5-Dehydroquinate → H2O + 3-Dehydroshikimate in the cytosol. 3-Dehydroquinate hydro-lyase (EC 4.2.1.10), no gene assigned.
- NADP + Shikimate ⇌ NADPH + H+ + 3-Dehydroshikimate in the cytosol. Shikimate:NADP+ 5-oxidoreductase (EC 1.1.1.25, 1.1.1.282), no gene assigned.
- Glyceraldehyde3-phosphate + indol → Indoleglycerol phosphate in the cytosol. (1S,2R)-1-C-(indol-3-yl)glycerol 3-phosphate (EC 4.1.2.8, 4.2.1.20), no gene assigned.
- ATP + Shikimate → ADP + 3-phosphoshikimate in the cytosol. ATP:shikimate 3-phosphotransferase (EC 2.7.1.71), no gene assigned.
- Phosphoenolpyruvate + 3-phosphoshikimate ⇌ Phosphate + H+ + 5-O--1-Carboxyvinyl-3-phosphoshikimate in the cytosol. Phosphoenolpyruvate:3-phosphoshikimate (EC 2.5.1.19), no gene assigned.
- 5-O--1-Carboxyvinyl-3-phosphoshikimate → Phosphate + H+ + Chorismate in the cytosol. 5-O-(1-Carboxyvinyl)-3-phosphoshikimate phosphate-lyase (EC 4.2.3.5), no gene assigned.
- NH3 + Chorismate → H2O + Pyruvate + H+ + Anthranilate in the cytosol. Chorismate pyruvate-lyase (amino-accepting) (EC 4.1.3.27), no gene assigned.
- L-Glutamine + Chorismate → Pyruvate + L-Glutamate + H+ + Anthranilate in the cytosol. Chorismate pyruvate-lyase (amino-accepting) (EC 4.1.3.27), no gene assigned.
- Chorismate → Prephenate in the cytosol. Chorismate pyruvatemutase (EC 5.4.99.5), no gene assigned.
- H+ + 1-(2-carboxyphenylamino)-1-deoxyribulose 5-phosphate → H2O + CO2 + Indoleglycerol phosphate in the cytosol. 1-(2-Carboxyphenylamino)-1-deoxy-D-ribulose-5-phosphate (EC 4.1.1.48), no gene assigned.